Organism: Rattus norvegicus
Category: Metabolic

Description
A triglyceride (TG, triacylglycerol, TAG, or triacylglyceride) is an ester derived from glycerol and three fatty acids. Triglycerides are the main constituents of body fat in humans and other animals, as well as vegetable fat. They are also present in the blood to enable the bidirectional transference of adipose fat and blood glucose from the liver, and are a major component of human skin oils (Wikipedia). De novo biosynthesis of triglycerides is also known as the phosphatidic acid pathway, and it is mainly associated with the liver and adipose tissue. All membrane-localized enzymes are coloured dark green in the image. First, dihydroxyacetone phosphate (or glycerone phosphate) from glycolysis is used by the cytosolic enzyme glycerol-3-phosphate dehydrogenase [NAD(+)] to synthesize sn-glycerol 3-phosphate. Second, the mitochondrial outer membrane enzyme glycerol-3-phosphate acyltransferase esterifies an acyl-group to the sn-1 position of sn-glycerol 3-phosphate to form 1-acyl-sn-glycerol 3-phosphate (lysophosphatidic acid or LPA). The next three steps are localized to the endoplasmic reticulum membrane. The enzyme 1-acyl-sn-glycerol-3-phosphate acyltransferase converts LPA into phosphatidic acid (1,2-diacyl-sn-glycerol 3-phosphate) by esterifying an acyl-group to the sn-2 position of the glycerol backbone. Next, magnesium-dependent phosphatidate phosphatase catalyzes the conversion of phosphatidic acid into diacylglycerol. Last, the enzyme diacylglycerol O-acyltransferase synthesizes triacylglycerol from diacylglycerol and a fatty acyl-CoA.

Proteins
Glycerol-3-phosphate dehydrogenase [NAD(+)] (Gpd1l, D3ZAP9); Glycerol-3-phosphate acyltransferase 2, mitochondrial (Gpat2, D3ZI76); 1-acylglycerol-3-phosphate O-acyltransferase 1; Lipin 2; Diacylglycerol O-acyltransferase 1 (Dgat1, Q9ERM3)

Metabolites
Anteisoheptadecanoyl-CoA; Coenzyme A; DG(i-20:0/13:0/0:0); Dihydroxyacetone phosphate; Glycerol 3-phosphate; Hydrogen Ion; Isoeicosanoyl-CoA; LPA(i-20:0/0:0); NAD; NADH; PA(i-20:0/13:0); Phosphate; TG(i-20:0/13:0/a-17:0); Tridecanoyl-CoA; Water

Reactions and transport
1. NADH + Dihydroxyacetone phosphate + Hydrogen Ion => NAD + Glycerol 3-phosphate; catalyst: Glycerol-3-phosphate dehydrogenase [NAD(+)], cytoplasmic (Gpd1l)
2. Isoeicosanoyl-CoA + Glycerol 3-phosphate => Coenzyme A + LPA(i-20:0/0:0); catalyst: Glycerol-3-phosphate acyltransferase 2, mitochondrial (Gpat2)
3. Transport: LPA(i-20:0/0:0) [Mitochondrial Outer Membrane] => LPA(i-20:0/0:0) [Endoplasmic Reticulum Membrane]
4. LPA(i-20:0/0:0) + Tridecanoyl-CoA => Coenzyme A + PA(i-20:0/13:0); catalyst: 1-acylglycerol-3-phosphate O-acyltransferase 1
5. Water + PA(i-20:0/13:0) => DG(i-20:0/13:0/0:0) + Phosphate; catalyst: Lipin 2
6. Anteisoheptadecanoyl-CoA + DG(i-20:0/13:0/0:0) => Coenzyme A + TG(i-20:0/13:0/a-17:0); catalyst: Diacylglycerol O-acyltransferase (Dgat1)

Linked pathways
Glycolysis via Dihydroxyacetone phosphate

Pathway: De Novo Triacylglycerol Biosynthesis TG(i-20:0/13:0/a-17:0) (SMP0107333, PW108374)